Cardiolipin Biosynthesis CL(16:0/10:0(3-OH)/16:0/10:0(3-OH)) (SMP0672105)

Organism: Escherichia coli O6:H1 (strain CFT073 / ATCC 700928 / UPEC)
Category: Metabolite Pathway / Metabolic
Propagated by homology from SMP0641409

Summary
Phospholipids are membrane components in E. coli. The major phospholipids of E. coli are phosphatidylethanolamine, phosphatidylglycerol, and cardiolipin. All phospholipids contain sn-glycerol-3-phosphate esterified with fatty acids at the sn-1 and sn-2 positions. The reaction starts from a glycerone phosphate (dihydroxyacetone phosphate) produced in glycolysis. The glycerone phosphate is transformed into an sn-glycerol 3-phosphate (glycerol 3 phosphate) by NADPH-driven glycerol-3-phosphate dehydrogenase. sn-Glycerol 3-phosphate is transformed to a 1-acyl-sn-glycerol 3-phosphate (lysophosphatidic acid). This can be achieved by an sn-glycerol-3-phosphate acyltransferase that interacts either with a long-chain acyl-CoA or with an acyl-[acp]. The 1-acyl-sn-glycerol 3-phosphate is transformed into a 1,2-diacyl-sn-glycerol 3-phosphate (phosphatidic acid) through a 1-acylglycerol-3-phosphate O-acyltransferase. This compound is then converted into a CPD-diacylglycerol through a CTP phosphatidate cytididyltransferase. CPD-diacylglycerol can be transformed either into an L-1-phosphatidylserine or an L-1-phosphatidylglycerol-phosphate through a phosphatidylserine synthase or a phosphatidylglycerophosphate synthase, respectively. The L-1-phosphatidylserine transforms into L-1-phosphatidylethanolamine through a phosphatidylserine decarboxylase. On the other hand, L-1-phosphatidylglycerol-phosphate gets transformed into an L-1-phosphatidyl-glycerol through a phosphatidylglycerophosphatase. These 2 products combine to produce a cardiolipin and an ethanolamine. The L-1 phosphatidyl-glycerol can also interact with cardiolipin synthase resulting in a glycerol and a cardiolipin.

References
PMID 8041620, PMID 9278503, PMID 16738553, PMID 10074094, PMID 6251087, PMID 6997313, PMID 1557036, PMID 2995358, PMID 2002065, PMID 9205837, PMID 3042771, PMID 7610040, PMID 2846511, PMID 8940025, PMID 9097039, PMID 2846510, PMID 8905232